Pathway: Lipoic acid metabolism - Lactiplantibacillus plantarum B21
KEGG pathway lpb00785
Organism: Lactiplantibacillus plantarum B21 (Prokaryotes > Bacteria > Bacilli > Lactiplantibacillus)
Derived from the reference map by orthology, which does not show that the pathway is active here.
Class: Metabolism > Metabolism of cofactors and vitamins

Pyruvate oxidation, pyruvate => acetyl-CoA (module M00307, complete in this genome)
Step 1: Pyruvate + Thiamin diphosphate => 2-(alpha-Hydroxyethyl)thiamine diphosphate. Pyruvate + Thiamin diphosphate <=> 2-(alpha-Hydroxyethyl)thiamine diphosphate + CO2 (R00014, EC 1.2.4.1). Catalysed by pyruvate dehydrogenase E1 component subunit alpha: SH83_09135; pyruvate dehydrogenase E1 component subunit beta: SH83_09130.
Step 2: 2-(alpha-Hydroxyethyl)thiamine diphosphate + Enzyme N6-(lipoyl)lysine <=> [Dihydrolipoyllysine-residue acetyltransferase] S-acetyldihydrolipoyllysine + Thiamin diphosphate (R03270, EC 1.2.4.1). Catalysed by pyruvate dehydrogenase E1 component subunit alpha: SH83_09135; pyruvate dehydrogenase E1 component subunit beta: SH83_09130.
Step 3: [Dihydrolipoyllysine-residue acetyltransferase] S-acetyldihydrolipoyllysine => Acetyl-CoA + Enzyme N6-(dihydrolipoyl)lysine. Acetyl-CoA + Enzyme N6-(dihydrolipoyl)lysine <=> CoA + [Dihydrolipoyllysine-residue acetyltransferase] S-acetyldihydrolipoyllysine (R02569, EC 2.3.1.12). Catalysed by pyruvate dehydrogenase E2 component (dihydrolipoyllysine-residue acetyltransferase): SH83_09125.
  Alternative to steps 1-3: Pyruvate => Acetyl-CoA. Pyruvate + CoA + NAD+ <=> Acetyl-CoA + CO2 + NADH + H+ (R00209, EC 1.2.1.104). Catalysed by pyruvate dehydrogenase E1 component subunit alpha: SH83_09135; pyruvate dehydrogenase E1 component subunit beta: SH83_09130; dihydrolipoyl dehydrogenase: SH83_09120; pyruvate dehydrogenase E2 component (dihydrolipoyllysine-residue acetyltransferase): SH83_09125.
Step 4: Enzyme N6-(dihydrolipoyl)lysine <=> Enzyme N6-(lipoyl)lysine. Enzyme N6-(dihydrolipoyl)lysine + NAD+ <=> Enzyme N6-(lipoyl)lysine + NADH + H+ (R07618, EC 1.8.1.4). Catalysed by dihydrolipoyl dehydrogenase: SH83_09120.

Further reactions
  Dihydrolipoylprotein <=> Lipoylprotein. Dihydrolipoylprotein + NAD+ <=> Lipoylprotein + NADH + H+ (R03815, EC 1.8.1.4). Catalysed by dihydrolipoyl dehydrogenase: SH83_09120.
  (R)-Lipoate => Lipoyl-AMP. ATP + (R)-Lipoate <=> Diphosphate + Lipoyl-AMP (R07770, EC 6.3.1.20). Catalysed by lipoate---protein ligase: SH83_11160, SH83_11500.
  Octanoic acid => [Lipoyl-carrier protein E2]-N6-octanoyl-L-lysine. ATP + Octanoic acid + Lipoyl-carrier protein E2 <=> [Lipoyl-carrier protein E2]-N6-octanoyl-L-lysine + AMP + Diphosphate (R12429, EC 6.3.1.20). Catalysed by lipoate---protein ligase: SH83_11160, SH83_11500.
  (R)-Lipoate => Lipoylprotein. ATP + (R)-Lipoate + Glycine cleavage system H <=> Lipoylprotein + AMP + Diphosphate (R12433, EC 6.3.1.20). Catalysed by lipoate---protein ligase: SH83_11160, SH83_11500.
  Dihydrolipoate => Dihydrolipoyl-AMP. ATP + Dihydrolipoate <=> Dihydrolipoyl-AMP + Diphosphate (R12434). Catalysed by lipoate---protein ligase: SH83_11160, SH83_11500.
  (R)-Lipoate => Enzyme N6-(lipoyl)lysine. ATP + (R)-Lipoate + Lipoyl-carrier protein E2 <=> Enzyme N6-(lipoyl)lysine + AMP + Diphosphate (R12449, EC 6.3.1.20). Catalysed by lipoate---protein ligase: SH83_11160, SH83_11500.

Other genes on the map
  SH83_01310: glycine cleavage system protein H [K02437]
  SH83_10090: glycine cleavage system protein H [K02437]

Modules complete in this genome
  Pyruvate oxidation, pyruvate => acetyl-CoA (M00307)
